A KEGG organism pathway
Organism: Streptococcus agalactiae NGBS061 (Prokaryotes > Bacteria > Bacilli > Streptococcus)
The steps and any description are KEGG's general ones. This genome's genes are matched to them by orthology.

Reactions
* Hydrogen sulfide => L-Cysteine. O-Acetyl-L-serine + Hydrogen sulfide <=> L-Cysteine + Acetate (R00897, EC 2.5.1.47). Catalysed by cysteine synthase: EN72_02010.

Name of this pathway: Sulfur cycle - Streptococcus agalactiae NGBS061
KEGG pathway sage01320
Class: Pathway map

Sulfur is one of the six most common chemical elements CHNOPS that constitute living organisms. This map shows a biogeochemical cycle of sulfur compounds and how different microorganisms are responsible for chemical transformations under different environments including atmospheric, hydrospheric and lithospheric environments. Details of chemical reactions and responsible enzymes are shown in map00920 for Sulfur metabolism. Here chemical transformations are represented by KEGG modules, including sulfur reduction from elemental sulfur to hydrogen sulfide by sulfur-reducing bacteria and archaea, sulfide oxidation from hydrogen sulfide to elemental sulfur by sulfur-oxidizing phototrophs, sulfur oxidataion from thiosulfate to sulfate by sulfur-oxidizing chemotrophs, dissimilatory sulfate reduction by sulfate-reducing bacteria and archaea, and assimilatory sulfate reduction by both prokaryotes and eukaryotes excluding animals.

Modules complete in this genome
* Cysteine biosynthesis, serine => cysteine (M00021)
